urea cycle in an organism or community that the file does not name
Subsystem of filtered-Reactions.tbl (DriesClose/Validation-PaRMMoSaHN), a genome-scale metabolic model of an organism or community that the file does not name. It holds 4 reactions and 6 genes.

1. Carbon-dioxide:ammonia ligase (ADP-forming,carbamate-phosphorylating), EC 6.3.4.16, 2.7.2.5
   H2O + CO2 + 2 ATP + NH3 => Phosphate + 3 H+ + 2 ADP + Carbamoylphosphate  (cytosol)
   Genes: EABAIN_07310

2. Carbamoyl-phosphate:L-ornithine carbamoyltransferase, EC 2.1.3.3
   Carbamoylphosphate + Ornithine => Phosphate + H+ + Citrulline  (cytosol)
   Genes: EABAIN_04330 or EABAIN_09205 or EABAIN_11300

3. L-Citrulline:L-aspartate ligase (AMP-forming), EC 6.3.4.5
   ATP + Citrulline + L-Aspartate => PPi + 2 H+ + AMP + L-Argininosuccinate  (cytosol)
   Genes: EABAIN_00530

4. 2-(Nomega-L-arginino)succinate arginine-lyase (fumarate-forming), EC 4.3.2.1
   L-Argininosuccinate <=> L-Arginine + Fumarate  (cytosol)
   Genes: EABAIN_00535

Genes: EABAIN_07310, EABAIN_00535, EABAIN_04330, EABAIN_09205, EABAIN_11300, EABAIN_00530